# Cardiolipin Biosynthesis CL(8:0/a-17:0/20:0/a-25:0) (PW371714)

Organism: Homo sapiens
Category: Metabolic

## Description
Cardiolipin (CL) is an important component of the inner mitochondrial membrane where it constitutes about 20% of the total lipid composition. It is essential for the optimal function of numerous enzymes that are involved in mitochondrial energy metabolism (Wikipedia). Cardiolipin biosynthesis occurs mainly in the mitochondria, but there also exists an alternative synthesis route for CDP-diacylglycerol that takes place in the endoplasmic reticulum. This second route may supplement this pathway. All membrane-localized enzymes are coloured dark green in the image. First, dihydroxyacetone phosphate (or glycerone phosphate) from glycolysis is used by the cytosolic enzyme glycerol-3-phosphate dehydrogenase [NAD(+)] to synthesize sn-glycerol 3-phosphate. Second, the mitochondrial outer membrane enzyme glycerol-3-phosphate acyltransferase esterifies an acyl-group to the sn-1 position of sn-glycerol 3-phosphate to form 1-acyl-sn-glycerol 3-phosphate (lysophosphatidic acid or LPA). Third, the enzyme 1-acyl-sn-glycerol-3-phosphate acyltransferase converts LPA into phosphatidic acid (PA or 1,2-diacyl-sn-glycerol 3-phosphate) by esterifying an acyl-group to the sn-2 position of the glycerol backbone. PA is then transferred to the inner mitochondrial membrane to continue cardiolipin synthesis. Fourth, magnesium-dependent phosphatidate cytidylyltransferase catalyzes the conversion of PA into CDP-diacylglycerol. Fifth, CDP-diacylglycerol--glycerol-3-phosphate 3-phosphatidyltransferase synthesizes phosphatidylglycerophosphate (PGP). Sixth, phosphatidylglycerophosphatase and protein-tyrosine phosphatase dephosphorylates PGP to form phosphatidylglycerol (PG). Last, cardiolipin synthase catalyzes the synthesis of cardiolipin by transferring a phosphatidyl group from a second CDP-diacylglycerol to PG. It requires a divalent metal cation cofactor.

## Proteins
Glycerol-3-phosphate dehydrogenase [NAD(+)], cytoplasmic (GPD1, P21695); 1-Acyl-sn-glycerol-3-phosphate acyltransferase epsilon (AGPAT5, Q9NUQ2); Phosphatidate cytidylyltransferase 2 (CDS2, O95674); CDP-diacylglycerol--glycerol-3-phosphate 3-phosphatidyltransferase, mitochondrial (PGS1, Q32NB8); Phosphatidylglycerophosphatase and protein-tyrosine phosphatase 1 (PTPMT1, Q8WUK0); Cardiolipin synthase (CRLS1, Q9UJA2); Glycerol-3-phosphate acyltransferase

## Genes in the diagram
GPAM

## Metabolites
Anteisoheptadecanoyl-CoA; Coenzyme A; Cytidine monophosphate; Cytidine triphosphate; Dihydroxyacetone phosphate; Glycerol 3-phosphate; Hydrogen Ion; LysoPA(8:0/0:0); NAD; NADH; Octanoyl-CoA; PA(8:0/a-17:0); PG(16:0/16:0); Phosphate; Pyrophosphate; Water

## Reactions among these elements
1. Dihydroxyacetone phosphate + NADH => Glycerol 3-phosphate + NAD; catalyst: Glycerol-3-phosphate dehydrogenase [NAD(+)], cytoplasmic (GPD1)
2. Octanoyl-CoA + Glycerol 3-phosphate => Coenzyme A + LysoPA(8:0/0:0); catalyst: Glycerol-3-phosphate acyltransferase (GPAM)
3. LysoPA(8:0/0:0) + Anteisoheptadecanoyl-CoA => Coenzyme A + PA(8:0/a-17:0); catalyst: 1-Acyl-sn-glycerol-3-phosphate acyltransferase epsilon

## References
PMID 16678169, PMID 21173190, PMID 22409430, PMID 16460752